L-arginine degradation X (arginine monooxygenase pathway) in an organism or community that the file does not name
Subsystem of agita_genomic (mishakula-group/Dechloromonas_agitata_GSM), a genome-scale metabolic model of an organism or community that the file does not name. It holds 7 reactions and 1 gene.

- H2O-c0 + Acetamide-c0 → NH3-c0 + Acetate-c0 in the cytosol. Acetamide amidohydrolase (EC 3.5.1.4), encoded by NZ_KI912532_1_766202_764763. KEGG R00321; MetaNetX MNXR95815.
- H2O-c0 + H+-c0 + 2-Phenylacetamide-c0 → NH3-c0 + PACT-c0 in the cytosol. 2-phenylacetamide amidohydrolase (EC 3.5.1.4), encoded by NZ_KI912532_1_766202_764763. KEGG R02540; MetaNetX MNXR95813.
- H2O-c0 + Indole-3-acetamide-c0 → NH3-c0 + Indoleacetate-c0 in the cytosol. Indole-3-acetamide amidohydrolase (EC 3.5.1.4), encoded by NZ_KI912532_1_766202_764763. KEGG R03096; MetaNetX MNXR95814.
- H2O-c0 + 4-Guanidinobutanamide-c0 → NH3-c0 + 4-Guanidinobutanoate-c0 in the cytosol. 4-Guanidinobutanamide amidohydrolase (EC 3.5.1.4), encoded by NZ_KI912532_1_766202_764763. KEGG R03180; MetaNetX MNXR95812.
- H2O-c0 + Benzamide → NH3-c0 + Benzoate-c0 in the cytosol. Acylamide aminohydrolase (EC 3.5.1.4), encoded by NZ_KI912532_1_766202_764763. KEGG R05590; MetaNetX MNXR109702.
- H2O-c0 + Monocarboxylic acid amide → NH3-c0 + Carboxylic acid-c0 in the cytosol. Monocarboxylic acid amide amidohydrolase (EC 3.5.1.4), encoded by NZ_KI912532_1_766202_764763. KEGG R03909; MetaNetX MNXR108518.
- H2O-c0 + Nicotinamide-c0 → NH3-c0 + Niacin-c0 in the cytosol. Nicotinamidase (EC 3.5.1.4), encoded by NZ_KI912532_1_766202_764763.